A KEGG organism pathway
Organism: Roseicyclus elongatus (Prokaryotes > Bacteria > Alphaproteobacteria > Roseicyclus) (part 3 of 8)
Genes are placed on KEGG's reference pathway by orthology. The organism may not use every step.

[Reaction sequence 36]
(4) (S)-1-Pyrroline-5-carboxylate <=> L-Proline. L-Proline + NADP+ <=> (S)-1-Pyrroline-5-carboxylate + NADPH + H+ (R01251, EC 1.5.1.2). Catalysed by pyrroline-5-carboxylate reductase: roselon_01997.

[Reaction sequence 37]
(1) Choline <=> Betaine aldehyde. Choline + Acceptor <=> Betaine aldehyde + Reduced acceptor (R01025, EC 1.1.99.1). Catalysed by choline dehydrogenase: roselon_02274.
(2) Betaine aldehyde <=> Betaine. Betaine aldehyde + NAD+ + H2O <=> Betaine + NADH + 2 H+ (R02565, EC 1.2.1.8). Catalysed by betaine-aldehyde dehydrogenase: roselon_02275. Alternatively: Betaine aldehyde + NADP+ + H2O <=> Betaine + NADPH + 2 H+ (R02566, EC 1.2.1.8). Catalysed by betaine-aldehyde dehydrogenase: roselon_02275.

[Reaction sequence 38]
(1) Phosphatidylethanolamine <=> Phosphatidyl-N-methylethanolamine. S-Adenosyl-L-methionine + Phosphatidylethanolamine <=> S-Adenosyl-L-homocysteine + Phosphatidyl-N-methylethanolamine (R02056, EC 2.1.1.17). Catalysed by phosphatidylethanolamine/phosphatidyl-N-methylethanolamine N-methyltransferase: roselon_02753.
(2) Phosphatidyl-N-methylethanolamine <=> Phosphatidyl-N-dimethylethanolamine. S-Adenosyl-L-methionine + Phosphatidyl-N-methylethanolamine <=> S-Adenosyl-L-homocysteine + Phosphatidyl-N-dimethylethanolamine (R03424, EC 2.1.1.71). Catalysed by phosphatidylethanolamine/phosphatidyl-N-methylethanolamine N-methyltransferase: roselon_02753.
(3) Phosphatidyl-N-dimethylethanolamine <=> Phosphatidylcholine. S-Adenosyl-L-methionine + Phosphatidyl-N-dimethylethanolamine <=> S-Adenosyl-L-homocysteine + Phosphatidylcholine (R01320, EC 2.1.1.71). Catalysed by phosphatidylethanolamine/phosphatidyl-N-methylethanolamine N-methyltransferase: roselon_02753.

[Reaction sequence 39]
(1) Carbamoyl phosphate + L-Ornithine <=> L-Citrulline. Carbamoyl phosphate + L-Ornithine <=> Orthophosphate + L-Citrulline (R01398, EC 2.1.3.3). Catalysed by ornithine carbamoyltransferase: roselon_01922.
(2) L-Citrulline + L-Aspartate <=> N-(L-Arginino)succinate. ATP + L-Citrulline + L-Aspartate <=> AMP + Diphosphate + N-(L-Arginino)succinate (R01954, EC 6.3.4.5). Catalysed by argininosuccinate synthase: roselon_01157.
(3) N-(L-Arginino)succinate <=> L-Arginine + Fumarate. N-(L-Arginino)succinate <=> Fumarate + L-Arginine (R01086, EC 4.3.2.1). Catalysed by argininosuccinate lyase: roselon_01483.

[Reaction sequence 40]
(1) D-Fructose 6-phosphate <=> D-Mannose 6-phosphate. D-Mannose 6-phosphate <=> D-Fructose 6-phosphate (R00772, EC 5.3.1.8). Catalysed by mannose-1-phosphate guanylyltransferase / mannose-6-phosphate isomerase: roselon_01363.
(2) D-Mannose 6-phosphate <=> D-Mannose 1-phosphate (R01818, EC 5.4.2.8). Catalysed by phosphomannomutase: roselon_02270.
(3) D-Mannose 1-phosphate <=> GDP-mannose. GTP + D-Mannose 1-phosphate <=> Diphosphate + GDP-mannose (R00885, EC 2.7.7.13). Catalysed by mannose-1-phosphate guanylyltransferase / mannose-6-phosphate isomerase: roselon_01363.

[Reaction sequence 41]
(1) L-Serine <=> O-Acetyl-L-serine. L-Serine + Acetyl-CoA <=> O-Acetyl-L-serine + CoA (R00586, EC 2.3.1.30). Catalysed by serine O-acetyltransferase: roselon_02429.
(2) O-Acetyl-L-serine + Hydrogen sulfide <=> L-Cysteine. O-Acetyl-L-serine + Hydrogen sulfide <=> L-Cysteine + Acetate (R00897, EC 2.5.1.47). Catalysed by cysteine synthase: roselon_02768.

[Reaction sequence 42]
(1) L-Glutamate <=> gamma-L-Glutamyl-L-cysteine. ATP + L-Glutamate + L-Cysteine <=> ADP + Orthophosphate + gamma-L-Glutamyl-L-cysteine (R00894, EC 6.3.2.2). Catalysed by glutamate---cysteine ligase: roselon_00695; glutamate---cysteine ligase / carboxylate-amine ligase: roselon_03118.
(2) gamma-L-Glutamyl-L-cysteine <=> Glutathione. ATP + gamma-L-Glutamyl-L-cysteine + Glycine <=> ADP + Orthophosphate + Glutathione (R00497, EC 6.3.2.3). Catalysed by glutathione synthase: roselon_00403.

[Reaction sequence 43]
(1) (S)-Malate <=> Pyruvate + CO2. (S)-Malate + NADP+ <=> Pyruvate + CO2 + NADPH + H+ (R00216, EC 1.1.1.40). Catalysed by malate dehydrogenase (oxaloacetate-decarboxylating)(NADP+): roselon_01046, roselon_03641.
(2) Pyruvate <=> Phosphoenolpyruvate. ATP + Pyruvate + Orthophosphate <=> AMP + Phosphoenolpyruvate + Diphosphate (R00206, EC 2.7.9.1). Catalysed by pyruvate, orthophosphate dikinase: roselon_03411.

[Reaction sequence 44]
(1) L-Proline <=> (S)-1-Pyrroline-5-carboxylate. L-Proline + Quinone <=> (S)-1-Pyrroline-5-carboxylate + Hydroquinone (R01253, EC 1.5.5.2). Catalysed by RHH-type transcriptional regulator, proline utilization regulon repressor / proline dehydrogenase / delta 1-pyrroline-5-carboxylate dehydrogenase: roselon_03086.
(2) (S)-1-Pyrroline-5-carboxylate <=> L-Glutamate 5-semialdehyde. L-Glutamate 5-semialdehyde <=> (S)-1-Pyrroline-5-carboxylate + H2O (R03314). Non-enzymatic.
(3) L-Glutamate 5-semialdehyde <=> L-Glutamate. L-Glutamate 5-semialdehyde + NADP+ + H2O <=> L-Glutamate + NADPH + H+ (R13148, EC 1.2.1.88). Catalysed by RHH-type transcriptional regulator, proline utilization regulon repressor / proline dehydrogenase / delta 1-pyrroline-5-carboxylate dehydrogenase: roselon_03086.

[Reaction sequence 45]
(1) UDP-glucose <=> UDP-glucuronate. UDP-glucose + H2O + 2 NAD+ <=> UDP-glucuronate + 2 NADH + 2 H+ (R00286, EC 1.1.1.22). Catalysed by UDPglucose 6-dehydrogenase: roselon_01165, roselon_01348.
(2) UDP-glucuronate <=> UDP-D-galacturonate (R01385, EC 5.1.3.6). Catalysed by UDP-glucuronate 4-epimerase: roselon_01191.

[Reaction sequence 46 (genes listed for only part of it)]
(1) Palmitoyl-CoA <=> trans-Hexadec-2-enoyl-CoA. Palmitoyl-CoA + FAD <=> trans-Hexadec-2-enoyl-CoA + FADH2 (R01279, EC 1.3.8.7). Catalysed by acyl-CoA dehydrogenase: roselon_02287.
(2) trans-Hexadec-2-enoyl-CoA <=> (S)-3-Hydroxyhexadecanoyl-CoA. (S)-3-Hydroxyhexadecanoyl-CoA <=> trans-Hexadec-2-enoyl-CoA + H2O (R04738, EC 4.2.1.17). Catalysed by 3-hydroxyacyl-CoA dehydrogenase / enoyl-CoA hydratase / 3-hydroxybutyryl-CoA epimerase: roselon_03627.
(3) (S)-3-Hydroxyhexadecanoyl-CoA <=> 3-Oxopalmitoyl-CoA. (S)-3-Hydroxyhexadecanoyl-CoA + NAD+ <=> 3-Oxopalmitoyl-CoA + NADH + H+ (R04737, EC 1.1.1.35). Catalysed by 3-hydroxyacyl-CoA dehydrogenase / enoyl-CoA hydratase / 3-hydroxybutyryl-CoA epimerase: roselon_03627; 3-hydroxyacyl-CoA dehydrogenase: roselon_02385.
(4) 3-Oxopalmitoyl-CoA <=> Tetradecanoyl-CoA + Acetyl-CoA. Reaction R03991. No gene is listed for this step.
(5) Tetradecanoyl-CoA <=> trans-Tetradec-2-enoyl-CoA. Tetradecanoyl-CoA + FAD <=> trans-Tetradec-2-enoyl-CoA + FADH2 (R03990, EC 1.3.8.7). Catalysed by acyl-CoA dehydrogenase: roselon_02287.
(6) trans-Tetradec-2-enoyl-CoA <=> (S)-3-Hydroxytetradecanoyl-CoA. (S)-3-Hydroxytetradecanoyl-CoA <=> trans-Tetradec-2-enoyl-CoA + H2O (R04740, EC 4.2.1.17). Catalysed by 3-hydroxyacyl-CoA dehydrogenase / enoyl-CoA hydratase / 3-hydroxybutyryl-CoA epimerase: roselon_03627.
(7) (S)-3-Hydroxytetradecanoyl-CoA <=> 3-Oxotetradecanoyl-CoA. (S)-3-Hydroxytetradecanoyl-CoA + NAD+ <=> 3-Oxotetradecanoyl-CoA + NADH (R04739, EC 1.1.1.35). Catalysed by 3-hydroxyacyl-CoA dehydrogenase / enoyl-CoA hydratase / 3-hydroxybutyryl-CoA epimerase: roselon_03627; 3-hydroxyacyl-CoA dehydrogenase: roselon_02385.
(8) 3-Oxotetradecanoyl-CoA <=> Lauroyl-CoA + Acetyl-CoA. Reaction R03858. No gene is listed for this step.
(9) Lauroyl-CoA <=> 2-trans-Dodecenoyl-CoA. Lauroyl-CoA + FAD <=> 2-trans-Dodecenoyl-CoA + FADH2 (R03857, EC 1.3.8.7). Catalysed by acyl-CoA dehydrogenase: roselon_02287.
(10) 2-trans-Dodecenoyl-CoA <=> (S)-3-Hydroxydodecanoyl-CoA. (S)-3-Hydroxydodecanoyl-CoA <=> 2-trans-Dodecenoyl-CoA + H2O (R04170, EC 4.2.1.17). Catalysed by 3-hydroxyacyl-CoA dehydrogenase / enoyl-CoA hydratase / 3-hydroxybutyryl-CoA epimerase: roselon_03627.
(11) (S)-3-Hydroxydodecanoyl-CoA <=> 3-Oxododecanoyl-CoA. (S)-3-Hydroxydodecanoyl-CoA + NAD+ <=> 3-Oxododecanoyl-CoA + NADH + H+ (R04741, EC 1.1.1.35). Catalysed by 3-hydroxyacyl-CoA dehydrogenase / enoyl-CoA hydratase / 3-hydroxybutyryl-CoA epimerase: roselon_03627; 3-hydroxyacyl-CoA dehydrogenase: roselon_02385.
(12) 3-Oxododecanoyl-CoA <=> Decanoyl-CoA + Acetyl-CoA. Reaction R04742. No gene is listed for this step.
(13) Decanoyl-CoA <=> trans-Dec-2-enoyl-CoA. Decanoyl-CoA + FAD <=> trans-Dec-2-enoyl-CoA + FADH2 (R04754, EC 1.3.8.7). Catalysed by acyl-CoA dehydrogenase: roselon_02287.
(14) trans-Dec-2-enoyl-CoA <=> (S)-Hydroxydecanoyl-CoA. (S)-Hydroxydecanoyl-CoA <=> trans-Dec-2-enoyl-CoA + H2O (R04744, EC 4.2.1.17). Catalysed by 3-hydroxyacyl-CoA dehydrogenase / enoyl-CoA hydratase / 3-hydroxybutyryl-CoA epimerase: roselon_03627.
(15) (S)-Hydroxydecanoyl-CoA <=> 3-Oxodecanoyl-CoA. (S)-Hydroxydecanoyl-CoA + NAD+ <=> 3-Oxodecanoyl-CoA + NADH + H+ (R04743, EC 1.1.1.35). Catalysed by 3-hydroxyacyl-CoA dehydrogenase: roselon_02385.
(16) 3-Oxodecanoyl-CoA <=> Octanoyl-CoA + Acetyl-CoA. Reaction R03778. No gene is listed for this step.
(17) Octanoyl-CoA <=> trans-Oct-2-enoyl-CoA. Octanoyl-CoA + FAD <=> trans-Oct-2-enoyl-CoA + FADH2 (R03777, EC 1.3.8.7). Catalysed by acyl-CoA dehydrogenase: roselon_02287.
(18) trans-Oct-2-enoyl-CoA <=> (S)-3-Hydroxyoctanoyl-CoA. (S)-3-Hydroxyoctanoyl-CoA <=> trans-Oct-2-enoyl-CoA + H2O (R04746, EC 4.2.1.17). Catalysed by 3-hydroxyacyl-CoA dehydrogenase / enoyl-CoA hydratase / 3-hydroxybutyryl-CoA epimerase: roselon_03627.
(19) (S)-3-Hydroxyoctanoyl-CoA <=> 3-Oxooctanoyl-CoA. (S)-3-Hydroxyoctanoyl-CoA + NAD+ <=> 3-Oxooctanoyl-CoA + NADH + H+ (R04745, EC 1.1.1.35). Catalysed by 3-hydroxyacyl-CoA dehydrogenase / enoyl-CoA hydratase / 3-hydroxybutyryl-CoA epimerase: roselon_03627; 3-hydroxyacyl-CoA dehydrogenase: roselon_02385.
(20) 3-Oxooctanoyl-CoA <=> Hexanoyl-CoA + Acetyl-CoA. Reaction R04747. No gene is listed for this step.
(21) Hexanoyl-CoA <=> trans-Hex-2-enoyl-CoA. Hexanoyl-CoA + FAD <=> trans-Hex-2-enoyl-CoA + FADH2 (R04751, EC 1.3.8.7). Catalysed by acyl-CoA dehydrogenase: roselon_02287.
(22) trans-Hex-2-enoyl-CoA <=> (S)-Hydroxyhexanoyl-CoA. (S)-Hydroxyhexanoyl-CoA <=> trans-Hex-2-enoyl-CoA + H2O (R04749, EC 4.2.1.17). Catalysed by 3-hydroxyacyl-CoA dehydrogenase / enoyl-CoA hydratase / 3-hydroxybutyryl-CoA epimerase: roselon_03627.
(23) (S)-Hydroxyhexanoyl-CoA <=> 3-Oxohexanoyl-CoA. (S)-Hydroxyhexanoyl-CoA + NAD+ <=> 3-Oxohexanoyl-CoA + NADH + H+ (R04748, EC 1.1.1.35). Catalysed by 3-hydroxyacyl-CoA dehydrogenase / enoyl-CoA hydratase / 3-hydroxybutyryl-CoA epimerase: roselon_03627; 3-hydroxyacyl-CoA dehydrogenase: roselon_02385.
(24) 3-Oxohexanoyl-CoA <=> Butanoyl-CoA + Acetyl-CoA. Acetyl-CoA + Butanoyl-CoA <=> CoA + 3-Oxohexanoyl-CoA (R01177, EC 2.3.1.9). Catalysed by acetyl-CoA C-acetyltransferase: roselon_00829, roselon_00994, roselon_01479, roselon_03624.
(25) Butanoyl-CoA <=> Crotonoyl-CoA. Butanoyl-CoA + FAD <=> FADH2 + Crotonoyl-CoA (R01175, EC 1.3.8.7). Catalysed by acyl-CoA dehydrogenase: roselon_02287.
(26) Crotonoyl-CoA <=> (S)-3-Hydroxybutanoyl-CoA. (S)-3-Hydroxybutanoyl-CoA <=> Crotonoyl-CoA + H2O (R03026, EC 4.2.1.150, 4.2.1.17). Catalysed by short-chain-enoyl-CoA hydratase: roselon_00859, roselon_01302; 3-hydroxyacyl-CoA dehydrogenase / enoyl-CoA hydratase / 3-hydroxybutyryl-CoA epimerase: roselon_03627.
(27) (S)-3-Hydroxybutanoyl-CoA <=> Acetoacetyl-CoA. (S)-3-Hydroxybutanoyl-CoA + NAD+ <=> Acetoacetyl-CoA + NADH + H+ (R01975, EC 1.1.1.35). Catalysed by 3-hydroxyacyl-CoA dehydrogenase / enoyl-CoA hydratase / 3-hydroxybutyryl-CoA epimerase: roselon_03627; 3-hydroxyacyl-CoA dehydrogenase: roselon_02385.
(28) Acetoacetyl-CoA <=> Acetyl-CoA. 2 Acetyl-CoA <=> CoA + Acetoacetyl-CoA (R00238, EC 2.3.1.9). Catalysed by acetyl-CoA C-acetyltransferase: roselon_00829, roselon_00994, roselon_01479, roselon_03624.

[Reaction sequence 47]
(1) Acetyl-CoA <=> Acetoacetyl-CoA. Reaction R00238 (roselon_00829, roselon_00994, roselon_01479, roselon_03624), as in step 28 of reaction sequence 46.
(2) Acetoacetyl-CoA <=> (R)-3-Hydroxybutanoyl-CoA. (R)-3-Hydroxybutanoyl-CoA + NADP+ <=> Acetoacetyl-CoA + NADPH + H+ (R01977, EC 1.1.1.36). Catalysed by acetoacetyl-CoA reductase: roselon_01477.
(3) (R)-3-Hydroxybutanoyl-CoA <=> Crotonoyl-CoA. (R)-3-Hydroxybutanoyl-CoA <=> Crotonoyl-CoA + H2O (R03027, EC 4.2.1.55). Catalysed by 3-hydroxybutyryl-CoA dehydratase: roselon_01962.
(4) Crotonoyl-CoA <=> (2S)-Ethylmalonyl-CoA. (2S)-Ethylmalonyl-CoA + NADP+ <=> Crotonoyl-CoA + CO2 + NADPH + H+ (R09291, EC 1.3.1.85). Catalysed by crotonyl-CoA carboxylase/reductase: roselon_01708.
(5) (2S)-Ethylmalonyl-CoA <=> (2R)-Ethylmalonyl-CoA (R09979, EC 5.1.99.1). Catalysed by methylmalonyl-CoA/ethylmalonyl-CoA epimerase: roselon_00075.
(6) (2R)-Ethylmalonyl-CoA <=> (2S)-Methylsuccinyl-CoA (R09292, EC 5.4.99.63). Catalysed by ethylmalonyl-CoA mutase: roselon_01711.
(7) (2S)-Methylsuccinyl-CoA <=> 2-Methylfumaryl-CoA. (2S)-Methylsuccinyl-CoA + Electron-transferring flavoprotein <=> 2-Methylfumaryl-CoA + Reduced electron-transferring flavoprotein (R09293, EC 1.3.8.12). Catalysed by (2S)-methylsuccinyl-CoA dehydrogenase: roselon_01508.
(8) 2-Methylfumaryl-CoA <=> L-erythro-3-Methylmalyl-CoA. L-erythro-3-Methylmalyl-CoA <=> 2-Methylfumaryl-CoA + H2O (R05076, EC 4.2.1.148). Catalysed by 2-methylfumaryl-CoA hydratase: roselon_01724.
(9) L-erythro-3-Methylmalyl-CoA <=> Propanoyl-CoA + Glyoxylate. Propanoyl-CoA + Glyoxylate <=> L-erythro-3-Methylmalyl-CoA (R00934, EC 4.1.3.24). Catalysed by malyl-CoA/(S)-citramalyl-CoA lyase: roselon_01454, roselon_02260.
(10) Glyoxylate <=> L-Malyl-CoA. L-Malyl-CoA <=> Acetyl-CoA + Glyoxylate (R00473, EC 4.1.3.24). Catalysed by malyl-CoA/(S)-citramalyl-CoA lyase: roselon_01454, roselon_02260.
(11) L-Malyl-CoA <=> (S)-Malate. L-Malyl-CoA + H2O <=> (S)-Malate + CoA (R10612, EC 3.1.2.30). Catalysed by (3S)-malyl-CoA thioesterase: roselon_01727.
(12) From the product of step 9: Propanoyl-CoA <=> (S)-Methylmalonyl-CoA. ATP + Propanoyl-CoA + HCO3- <=> ADP + Orthophosphate + (S)-Methylmalonyl-CoA (R01859, EC 6.4.1.3). Catalysed by propionyl-CoA carboxylase beta subunit: roselon_00294.
(13) (S)-Methylmalonyl-CoA <=> (R)-Methylmalonyl-CoA. (R)-Methylmalonyl-CoA <=> (S)-Methylmalonyl-CoA (R02765, EC 5.1.99.1). Catalysed by methylmalonyl-CoA/ethylmalonyl-CoA epimerase: roselon_00075.
(14) (R)-Methylmalonyl-CoA <=> Succinyl-CoA (R00833, EC 5.4.99.2). Catalysed by methylmalonyl-CoA mutase: roselon_00285.

[Reaction sequence 48 (genes listed for only part of it)]
(1) Acetyl-CoA <=> Malonyl-CoA. Reaction R00742 (roselon_03396, roselon_01455, roselon_01144, roselon_03395), as in step 1 of reaction sequence 26.
(2) Malonyl-CoA <=> 3-Oxopropanoate. Reaction R00740. No gene is listed for this step.
(3) 3-Oxopropanoate <=> 3-Hydroxypropanoate. Reaction R09289. No gene is listed for this step.
(4) 3-Hydroxypropanoate <=> 3-Hydroxypropionyl-CoA. Reaction R09286. No gene is listed for this step.
(5) 3-Hydroxypropionyl-CoA <=> Propenoyl-CoA. 3-Hydroxypropionyl-CoA <=> Propenoyl-CoA + H2O (R03045, EC 4.2.1.17). Catalysed by 3-hydroxyacyl-CoA dehydrogenase / enoyl-CoA hydratase / 3-hydroxybutyryl-CoA epimerase: roselon_03627.
(6) Propenoyl-CoA <=> Propanoyl-CoA. Propanoyl-CoA + NADP+ <=> Propenoyl-CoA + NADPH + H+ (R00919, EC 1.3.1.-). Catalysed by acrylyl-CoA reductase (NADPH): roselon_02763.
(7) Propanoyl-CoA <=> (S)-Methylmalonyl-CoA. Reaction R01859 (roselon_00294), as in step 12 of reaction sequence 47.
(8) (S)-Methylmalonyl-CoA <=> (R)-Methylmalonyl-CoA. Reaction R02765 (roselon_00075), as in step 13 of reaction sequence 47.
(9) (R)-Methylmalonyl-CoA <=> Succinyl-CoA. Reaction R00833 (roselon_00285), as in step 14 of reaction sequence 47.
(10) Succinyl-CoA <=> Succinate. Reaction R00406. No gene is listed for this step.
(11) Succinate <=> Fumarate. Reaction R02164 (roselon_01721, roselon_01720, roselon_01723, roselon_01722), as in step 8 of reaction sequence 2.
(12) Fumarate <=> (S)-Malate. Reaction R01082 (roselon_02752), as in step 9 of reaction sequence 2.
(13) (S)-Malate <=> L-Malyl-CoA. Reaction R00406. No gene is listed for this step.
(14) L-Malyl-CoA <=> Acetyl-CoA + Glyoxylate. Reaction R00473 (roselon_01454, roselon_02260), as in step 10 of reaction sequence 47.
(15) From the product of step 6: Propanoyl-CoA <=> L-erythro-3-Methylmalyl-CoA. Reaction R00934 (roselon_01454, roselon_02260), as in step 9 of reaction sequence 47.
(16) L-erythro-3-Methylmalyl-CoA <=> 2-Methylfumaryl-CoA. Reaction R05076 (roselon_01724), as in step 8 of reaction sequence 47.
(17) 2-Methylfumaryl-CoA <=> 3-Methylfumaryl-CoA (R09283, EC 5.4.1.3). Catalysed by 2-methylfumaryl-CoA isomerase: roselon_02264.
(18) 3-Methylfumaryl-CoA <=> (3S)-Citramalyl-CoA. 3-Methylfumaryl-CoA + H2O <=> (3S)-Citramalyl-CoA (R09282, EC 4.2.1.153). Catalysed by 3-methylfumaryl-CoA hydratase: roselon_02263.
(19) (3S)-Citramalyl-CoA <=> Acetyl-CoA + Pyruvate (R00237, EC 4.1.3.25). Catalysed by malyl-CoA/(S)-citramalyl-CoA lyase: roselon_01454, roselon_02260.

[Reaction sequence 49 (genes listed for only part of it)]
(1) CO2 + D-Ribulose 1,5-bisphosphate <=> 3-Phospho-D-glycerate. Reaction R00024. No gene is listed for this step.
(2) 3-Phospho-D-glycerate <=> 3-Phospho-D-glyceroyl phosphate. Reaction R01512 (roselon_02479), as in step 4 of reaction sequence 8.
(3) 3-Phospho-D-glyceroyl phosphate <=> D-Glyceraldehyde 3-phosphate. Reaction R01061 (roselon_00585, roselon_02480, roselon_02484), as in step 5 of reaction sequence 8.
(4) D-Glyceraldehyde 3-phosphate <=> Glycerone phosphate. Reaction R01015 (roselon_02617), as in step 6 of reaction sequence 8.
(5) D-Glyceraldehyde 3-phosphate + Glycerone phosphate <=> D-Fructose 1,6-bisphosphate. Reaction R01068 (roselon_02477), as in step 7 of reaction sequence 8.
(6) D-Fructose 1,6-bisphosphate <=> D-Fructose 6-phosphate. Reaction R00762 (roselon_03652), as in step 8 of reaction sequence 8.
(7) D-Fructose 6-phosphate + D-Glyceraldehyde 3-phosphate <=> D-Erythrose 4-phosphate + D-Xylulose 5-phosphate. Reaction R01067 (roselon_02486), as in step 1 of reaction sequence 19.
(8) D-Erythrose 4-phosphate + Glycerone phosphate <=> Sedoheptulose 1,7-bisphosphate. Sedoheptulose 1,7-bisphosphate <=> Glycerone phosphate + D-Erythrose 4-phosphate (R01829, EC 4.1.2.13). Catalysed by fructose-bisphosphate aldolase, class I: roselon_02477.
(9) From the product of step 7: D-Erythrose 4-phosphate + D-Fructose 6-phosphate <=> Sedoheptulose 7-phosphate + D-Glyceraldehyde 3-phosphate. Reaction R08575 (roselon_01934), as in step 2 of reaction sequence 19.
(10) From the product of step 8: Sedoheptulose 1,7-bisphosphate <=> Sedoheptulose 7-phosphate. Sedoheptulose 1,7-bisphosphate + H2O <=> Sedoheptulose 7-phosphate + Orthophosphate (R01845, EC 3.1.3.11, 3.1.3.37). Catalysed by fructose-1,6-bisphosphatase II / sedoheptulose-1,7-bisphosphatase: roselon_03652.
(11) Sedoheptulose 7-phosphate + D-Glyceraldehyde 3-phosphate <=> D-Ribose 5-phosphate + D-Xylulose 5-phosphate. Reaction R01641 (roselon_02486), as in step 3 of reaction sequence 19.
(12) D-Ribose 5-phosphate <=> D-Ribulose 5-phosphate. Reaction R01056 (roselon_00089), as in step 5 of reaction sequence 19.
(13) From the product of step 11: D-Xylulose 5-phosphate <=> D-Ribulose 5-phosphate. Reaction R01529 (roselon_00433), as in step 4 of reaction sequence 19.
(14) D-Ribulose 5-phosphate <=> D-Ribulose 1,5-bisphosphate. Reaction R01523. No gene is listed for this step.

[Reaction sequence 50 (genes listed for only part of it)]
(1) Uroporphyrinogen III <=> Precorrin 2. Reaction R03194 (roselon_02542, roselon_02168), as in step 1 of reaction sequence 4.
(2) Precorrin 2 <=> Sirohydrochlorin. Precorrin 2 + NAD+ <=> Sirohydrochlorin + NADH + H+ (R03947, EC 1.3.1.76). Catalysed by uroporphyrin-III C-methyltransferase / precorrin-2 dehydrogenase / sirohydrochlorin ferrochelatase: roselon_02542.
(3) Sirohydrochlorin <=> Cobalt-sirohydrochlorin. Reaction R05807. No gene is listed for this step.
(4) Cobalt-sirohydrochlorin <=> Cobalt-factor III. Cobalt-sirohydrochlorin + S-Adenosyl-L-methionine <=> Cobalt-factor III + S-Adenosyl-L-homocysteine (R05808, EC 2.1.1.151). Catalysed by precorrin-2/cobalt-factor-2 C20-methyltransferase: roselon_02161.
(5) Cobalt-factor III <=> Cobalt-precorrin 4. S-Adenosyl-L-methionine + Cobalt-factor III + Reduced acceptor <=> S-Adenosyl-L-homocysteine + Cobalt-precorrin 4 + Acceptor (R11580, EC 2.1.1.272). Catalysed by precorrin-3B C17-methyltransferase / cobalt-factor III methyltransferase: roselon_02162.
(6) Cobalt-precorrin 4 <=> Cobalt-precorrin 5A. Cobalt-precorrin 4 + S-Adenosyl-L-methionine <=> Cobalt-precorrin 5A + S-Adenosyl-L-homocysteine (R05810, EC 2.1.1.271). Catalysed by precorrin-4/cobalt-precorrin-4 C11-methyltransferase: roselon_02166.
(7) Cobalt-precorrin 5A <=> Cobalt-precorrin 5B. Cobalt-precorrin 5A + H2O <=> Cobalt-precorrin 5B + Acetaldehyde (R07772, EC 3.7.1.12). Catalysed by cobalt-precorrin 5A hydrolase: roselon_02165.
(8) Cobalt-precorrin 5B <=> Cobalt-precorrin 6. Reaction R07773. No gene is listed for this step.
(9) Cobalt-precorrin 6 <=> Cobalt-dihydro-precorrin 6. Cobalt-precorrin 6 + NADH + H+ <=> Cobalt-dihydro-precorrin 6 + NAD+ (R05812, EC 1.3.1.106). Catalysed by precorrin-6A/cobalt-precorrin-6A reductase: roselon_02163.
(10) Cobalt-dihydro-precorrin 6 <=> Cobalt-precorrin 7. Cobalt-dihydro-precorrin 6 + S-Adenosyl-L-methionine <=> Cobalt-precorrin 7 + S-Adenosyl-L-homocysteine + CO2 (R07774, EC 2.1.1.196). Catalysed by precorrin-6B C5,15-methyltransferase / cobalt-precorrin-6B C5,C15-methyltransferase: roselon_02164.
(11) Cobalt-precorrin 7 <=> Cobalt-precorrin 8. Cobalt-precorrin 7 + S-Adenosyl-L-methionine <=> Cobalt-precorrin 8 + S-Adenosyl-L-homocysteine (R07775, EC 2.1.1.289). Catalysed by precorrin-6B C5,15-methyltransferase / cobalt-precorrin-6B C5,C15-methyltransferase: roselon_02164.
(12) Cobalt-precorrin 8 <=> Cobyrinate (R05814, EC 5.4.99.60). Catalysed by precorrin-8X/cobalt-precorrin-8 methylmutase: roselon_02160.
(13) Cobyrinate <=> Cob(II)yrinate a,c diamide. Cobyrinate + 2 L-Glutamine + 2 ATP + 2 H2O <=> Cob(II)yrinate a,c diamide + 2 L-Glutamate + 2 ADP + 2 Orthophosphate (R05815, EC 6.3.5.11). Catalysed by cobyrinic acid a,c-diamide synthase: roselon_02140, roselon_02167.

[Reaction sequence 51 (genes listed for only part of it)]
(1) beta-D-Glucose 6-phosphate <=> D-Glucono-1,5-lactone 6-phosphate. Reaction R02736 or R10907. No gene is listed for this step.
(2) D-Glucono-1,5-lactone 6-phosphate <=> 6-Phospho-D-gluconate. D-Glucono-1,5-lactone 6-phosphate + H2O <=> 6-Phospho-D-gluconate (R02035, EC 3.1.1.31). Catalysed by 6-phosphogluconolactonase: roselon_03056.
(3) 6-Phospho-D-gluconate <=> D-Ribulose 5-phosphate. 6-Phospho-D-gluconate + NADP+ <=> D-Ribulose 5-phosphate + CO2 + NADPH + H+ (R01528, EC 1.1.1.44). Catalysed by 6-phosphogluconate dehydrogenase: roselon_01530. Alternatively: 6-Phospho-D-gluconate + NAD+ <=> D-Ribulose 5-phosphate + CO2 + NADH + H+ (R10221, EC 1.1.1.343). Catalysed by 6-phosphogluconate dehydrogenase: roselon_01530.
(4) D-Ribulose 5-phosphate <=> D-Xylulose 5-phosphate. Reaction R01529 (roselon_00433), as in step 4 of reaction sequence 19.
(5) From the product of step 3: D-Ribulose 5-phosphate <=> D-Ribose 5-phosphate. Reaction R01056 (roselon_00089), as in step 5 of reaction sequence 19.
(6) D-Ribose 5-phosphate + D-Xylulose 5-phosphate <=> Sedoheptulose 7-phosphate + D-Glyceraldehyde 3-phosphate. Reaction R01641 (roselon_02486), as in step 3 of reaction sequence 19.
(7) Sedoheptulose 7-phosphate + D-Glyceraldehyde 3-phosphate <=> D-Erythrose 4-phosphate + D-Fructose 6-phosphate. Reaction R08575 (roselon_01934), as in step 2 of reaction sequence 19.
(8) D-Erythrose 4-phosphate + D-Xylulose 5-phosphate <=> D-Fructose 6-phosphate + D-Glyceraldehyde 3-phosphate. Reaction R01067 (roselon_02486), as in step 1 of reaction sequence 19.
(9) D-Fructose 6-phosphate <=> alpha-D-Glucose 6-phosphate. alpha-D-Glucose 6-phosphate <=> D-Fructose 6-phosphate (R13199, EC 5.3.1.9). Catalysed by glucose-6-phosphate isomerase: roselon_03055.
(10) alpha-D-Glucose 6-phosphate <=> beta-D-Glucose 6-phosphate (R02739, EC 5.3.1.9). Catalysed by glucose-6-phosphate isomerase: roselon_03055.

[Reaction sequence 52 (genes listed for only part of it)]
(1) Acetyl-CoA <=> Pyruvate. Reaction R01196 or R10866. No gene is listed for this step.
(2) Pyruvate <=> Phosphoenolpyruvate. Reaction R00206 (roselon_03411), as in step 2 of reaction sequence 43.
(3) Phosphoenolpyruvate <=> Oxaloacetate. Orthophosphate + Oxaloacetate <=> H2O + Phosphoenolpyruvate + CO2 (R00345, EC 4.1.1.31). Catalysed by phosphoenolpyruvate carboxylase: roselon_03164.
- Alternative to steps 2-3: Pyruvate <=> Oxaloacetate. ATP + Pyruvate + HCO3- <=> ADP + Orthophosphate + Oxaloacetate (R00344, EC 6.4.1.1). Catalysed by pyruvate carboxylase: roselon_03460.
(4) Oxaloacetate <=> (S)-Malate. Reaction R00342 (roselon_01728), as in step 10 of reaction sequence 2.
(5) (S)-Malate <=> Fumarate. Reaction R01082 (roselon_02752), as in step 9 of reaction sequence 2.
(6) Fumarate <=> Succinate. Reaction R02164 (roselon_01721, roselon_01720, roselon_01723, roselon_01722), as in step 8 of reaction sequence 2.
(7) Succinate <=> Succinyl-CoA. Reaction R00405 (roselon_01733, roselon_01732), as in step 7 of reaction sequence 2.
(8) Succinyl-CoA <=> 2-Oxoglutarate. Reaction R01197. No gene is listed for this step.
(9) 2-Oxoglutarate <=> Isocitrate. Reaction R00267 (roselon_01344, roselon_03035), as in step 3 of reaction sequence 2.
(10) Isocitrate <=> cis-Aconitate. Reaction R01900 (roselon_03277, roselon_02138), as in step 2 of reaction sequence 2.
(11) cis-Aconitate <=> Citrate. Reaction R01325 (roselon_03277, roselon_02138), as in step 2 of reaction sequence 2.
(12) Citrate <=> (3S)-Citryl-CoA. Reaction R01322. No gene is listed for this step.
(13) (3S)-Citryl-CoA <=> Oxaloacetate + Acetyl-CoA. Reaction R00354. No gene is listed for this step.

[Reaction sequence 53 (genes listed for only part of it)]
(1) Pyruvate <=> (S)-2-Acetolactate. (S)-2-Acetolactate + CO2 <=> 2 Pyruvate (R00226, EC 2.2.1.6). Catalysed by acetolactate synthase I/II/III large subunit: roselon_01241, roselon_03129; acetolactate synthase I/III small subunit: roselon_03132.
(2) (S)-2-Acetolactate <=> 3-Hydroxy-3-methyl-2-oxobutanoic acid (R05071, EC 1.1.1.86). Catalysed by ketol-acid reductoisomerase: roselon_02078.
(3) 3-Hydroxy-3-methyl-2-oxobutanoic acid => (R)-2,3-Dihydroxy-3-methylbutanoate. (R)-2,3-Dihydroxy-3-methylbutanoate + NADP+ <=> 3-Hydroxy-3-methyl-2-oxobutanoic acid + NADPH + H+ (R04440, EC 1.1.1.86). Catalysed by ketol-acid reductoisomerase: roselon_02078.
- Alternative to steps 2-3: (S)-2-Acetolactate => (R)-2,3-Dihydroxy-3-methylbutanoate. (R)-2,3-Dihydroxy-3-methylbutanoate + NADP+ <=> (S)-2-Acetolactate + NADPH + H+ (R04439, EC 1.1.1.86). Catalysed by ketol-acid reductoisomerase: roselon_02078.
(4) (R)-2,3-Dihydroxy-3-methylbutanoate <=> 3-Methyl-2-oxobutanoic acid. Reaction R04441. No gene is listed for this step.
(5) 3-Methyl-2-oxobutanoic acid <=> L-Valine. L-Valine + 2-Oxoglutarate <=> 3-Methyl-2-oxobutanoic acid + L-Glutamate (R01214, EC 2.6.1.42). Catalysed by branched-chain amino acid aminotransferase: roselon_00412, roselon_00913, roselon_01210.
(6) New starting compound: 2-Oxobutanoate <=> (S)-2-Aceto-2-hydroxybutanoate. Pyruvate + 2-Oxobutanoate <=> (S)-2-Aceto-2-hydroxybutanoate + CO2 (R08648, EC 2.2.1.6). Catalysed by acetolactate synthase I/II/III large subunit: roselon_01241, roselon_03129; acetolactate synthase I/III small subunit: roselon_03132.
(7) (S)-2-Aceto-2-hydroxybutanoate <=> (R)-3-Hydroxy-3-methyl-2-oxopentanoate (R05069, EC 1.1.1.86). Catalysed by ketol-acid reductoisomerase: roselon_02078.
(8) (R)-3-Hydroxy-3-methyl-2-oxopentanoate => (R)-2,3-Dihydroxy-3-methylpentanoate. (R)-2,3-Dihydroxy-3-methylpentanoate + NADP+ <=> (R)-3-Hydroxy-3-methyl-2-oxopentanoate + NADPH + H+ (R05068, EC 1.1.1.86). Catalysed by ketol-acid reductoisomerase: roselon_02078.
(9) (R)-2,3-Dihydroxy-3-methylpentanoate <=> (S)-3-Methyl-2-oxopentanoic acid. Reaction R05070. No gene is listed for this step.
(10) (S)-3-Methyl-2-oxopentanoic acid <=> L-Isoleucine. L-Isoleucine + 2-Oxoglutarate <=> (S)-3-Methyl-2-oxopentanoic acid + L-Glutamate (R02199, EC 2.6.1.42). Catalysed by branched-chain amino acid aminotransferase: roselon_00412, roselon_00913, roselon_01210.

[Reaction sequence 54]
(1) 5-Phospho-alpha-D-ribose 1-diphosphate <=> 1-(5-Phospho-D-ribosyl)-ATP. 1-(5-Phospho-D-ribosyl)-ATP + Diphosphate <=> ATP + 5-Phospho-alpha-D-ribose 1-diphosphate (R01071, EC 2.4.2.17). Catalysed by ATP phosphoribosyltransferase: roselon_00361; ATP phosphoribosyltransferase regulatory subunit: roselon_00362.
(2) 1-(5-Phospho-D-ribosyl)-ATP <=> Phosphoribosyl-AMP. 1-(5-Phospho-D-ribosyl)-ATP + H2O <=> Phosphoribosyl-AMP + Diphosphate (R04035, EC 3.6.1.31). Catalysed by phosphoribosyl-ATP pyrophosphohydrolase: roselon_02300.
(3) Phosphoribosyl-AMP <=> 5-(5-Phospho-D-ribosylaminoformimino)-1-(5-phosphoribosyl)-imidazole-4-carboxamide. Phosphoribosyl-AMP + H2O <=> 5-(5-Phospho-D-ribosylaminoformimino)-1-(5-phosphoribosyl)-imidazole-4-carboxamide (R04037, EC 3.5.4.19). Catalysed by phosphoribosyl-AMP cyclohydrolase: roselon_02646.
(4) 5-(5-Phospho-D-ribosylaminoformimino)-1-(5-phosphoribosyl)-imidazole-4-carboxamide <=> N-(5'-Phospho-D-1'-ribulosylformimino)-5-amino-1-(5''-phospho-D-ribosyl)-4-imidazolecarboxamide (R04640, EC 5.3.1.16). Catalysed by phosphoribosylformimino-5-aminoimidazole carboxamide ribotide isomerase: roselon_02302.
(5) N-(5'-Phospho-D-1'-ribulosylformimino)-5-amino-1-(5''-phospho-D-ribosyl)-4-imidazolecarboxamide <=> D-erythro-1-(Imidazol-4-yl)glycerol 3-phosphate. N-(5'-Phospho-D-1'-ribulosylformimino)-5-amino-1-(5''-phospho-D-ribosyl)-4-imidazolecarboxamide + L-Glutamine <=> D-erythro-1-(Imidazol-4-yl)glycerol 3-phosphate + 1-(5'-Phosphoribosyl)-5-amino-4-imidazolecarboxamide + L-Glutamate (R04558, EC 4.3.2.10). Catalysed by imidazole glycerol-phosphate synthase subunit HisF: roselon_02301; imidazole glycerol-phosphate synthase subunit HisH: roselon_02305.
(6) D-erythro-1-(Imidazol-4-yl)glycerol 3-phosphate <=> 3-(Imidazol-4-yl)-2-oxopropyl phosphate. D-erythro-1-(Imidazol-4-yl)glycerol 3-phosphate <=> 3-(Imidazol-4-yl)-2-oxopropyl phosphate + H2O (R03457, EC 4.2.1.19). Catalysed by imidazoleglycerol-phosphate dehydratase: roselon_02306.
(7) 3-(Imidazol-4-yl)-2-oxopropyl phosphate <=> L-Histidinol phosphate. L-Histidinol phosphate + 2-Oxoglutarate <=> 3-(Imidazol-4-yl)-2-oxopropyl phosphate + L-Glutamate (R03243, EC 2.6.1.9). Catalysed by histidinol-phosphate aminotransferase: roselon_01763, roselon_01936.

This pathway is Metabolic pathways - Roseicyclus elongatus.
KEGG pathway red01100
